One subsystem of 290847.5 (emmamglass/PATHGENN), a genome-scale metabolic model of Helicobacter pylori 51: 7 reactions and 8 genes.
The model file names no subsystems; reactions are grouped by the subsystem or pathway that their identifiers have in BiGG, VMH, KEGG or MetaCyc, so a group may be only a fragment of its pathway.
The model names genes by KEGG entries, such as hpd:KHP_0881. These are probably homologs, not this organism's own genes.

1. D-phenylalanine:(acceptor) oxidoreductase (deaminating), EC 1.4.99.1
   D-Phenylalanine + H2O + A <-> Phenylpyruvate + NH3 + AH2  (cytosol)
   Genes: hpd:KHP_0881

2. Phenylalanine Transaminase, EC 2.6.1.1, 2.6.1.5, 2.6.1.57
   L-Glutamate + Phenylpyruvate <-> 2-Oxoglutarate + L-Phenylalanine  (cytosol)
   Genes: mdv:C5Q96_00430 or hpd:KHP_0651

3. 2-phenylacetamide amidohydrolase, EC 3.5.1.4
   2-Phenylacetamide + H2O + H+ <-> PACT + NH3  (cytosol)
   Genes: vei:Veis_0353 or hpa:HPAG1_0296

4. Phenylacetate-Coa Ligase, EC 6.2.1.30
   ATP + CoA + PACT -> Phenylacetyl-CoA + PPi + AMP + 2 H+  (cytosol)
   Genes: dwd:DSCW_47150

5. 2-hydroxy-6-ketononotrienedioate hydrolase, EC 3.7.1.-, 3.7.1.14
   2-Hydroxy-6-ketononatrienedioate + H2O -> Oxopent-4-enoate + H+ + Fumarate  (cytosol)
   Genes: crx:CRECT_1183

6. 2-oxopent-4-enoate hydratase, EC 4.2.1.80
   Oxopent-4-enoate + H2O <-> 4-Hydroxy-2-oxovalerate  (cytosol)
   Genes: ebw:BWG_0239

7. 2-Hydroxy-6-Oxonona-2,4-Diene-1,9-Dioate Succinylhydrolase, EC 3.7.1.-, 3.7.1.14
   2-Hydroxy-6-oxonona-2,4-diene-1,9-dioate + H2O -> Succinate + H+ + Oxopent-4-enoate  (cytosol)
   Genes: crx:CRECT_1183

Genes: hpd:KHP_0881, vei:Veis_0353, hpa:HPAG1_0296, dwd:DSCW_47150, crx:CRECT_1183, ebw:BWG_0239, mdv:C5Q96_00430, hpd:KHP_0651

Subsystem: Phenylalanine metabolism